Tryptophan metabolism in an organism or community that the file does not name
Subsystem of M_xanthus_model_V3_hdca (BondonMickael/M_xanthus-E_coli-Predation), a genome-scale metabolic model of an organism or community that the file does not name. It holds 6 reactions and 5 genes.
The model file names no subsystems; reactions are grouped by the subsystem or pathway that their identifiers have in BiGG, VMH, KEGG or MetaCyc, so a group may be only a fragment of its pathway.

- H+ + L-Kynurenine + NADPH + O2 -> H2O + 3-Hydroxy-L-kynurenine + NADP in the cytosol. L-Kynurenine,NADPH:oxygen oxidoreductase (3-hydroxylating) (EC 1.14.13.9), encoded by MXAN_0916.
- H2O + 3-Hydroxy-L-kynurenine -> 3-Hydroxyanthranilate + L-Alanine + H+ in the cytosol. 3-Hydroxy-L-kynurenine hydrolase (EC 3.7.1.3), encoded by MXAN_0917.
- 3-Hydroxyanthranilate + O2 -> 2-Amino-3-carboxymuconate semialdehyde + H+ in the cytosol. 3-Hydroxyanthranilate:oxygen 3,4-oxidoreductase (decyclizing) (EC 1.13.11.6), encoded by MXAN_0919.
- 2-Amino-3-carboxymuconate semialdehyde -> H2O + Quinolinate in the cytosol. rxn02989, encoded by MXAN_0919.
- H2O + L-Kynurenine <-> L-Alanine + Anthranilate + H+ in the cytosol. L-Kynurenine hydrolase (EC 3.7.1.3), encoded by MXAN_0917.
- O2 + L-Tryptophan -> N-Formylkynurenine in the cytosol. L-tryptophan:oxygen 2,3-oxidoreductase (decyclizing) (EC 1.13.11.11, 1.13.11.52), encoded by MXAN_7400 and MXAN_0731.